One subsystem of Lreu_IRT (Lactobacillus_reuteri_MM41A_GEM), a genome-scale metabolic model of Limosilactobacillus reuteri: 4 reactions and 8 genes.
The model file names no subsystems; reactions are grouped by the subsystem or pathway that their identifiers have in BiGG, VMH, KEGG or MetaCyc, so a group may be only a fragment of its pathway.

1. L-cysteine sulfinic acid desulfurase, EC 4.1.1.12, 4.4.1.1
   3-Sulfino-L-alanine + 2 H+ → L-Alanine + Sulfur dioxide  (cytosol)
   Genes: b2810_missing or LRIRT_RS04745

2. sulfite reductase (Flavodoxin), EC 1.8.1.2
   5 H+ + 3 NADPH + Sulfite → 3 H2O + Hydrogen sulfide + 3 NADP+  (cytosol)
   Genes: LRIRT_RS05000

3. Cysteine synthase, EC 2.5.1.47, 2.5.1.65
   O-Acetyl-L-serine + Hydrogen sulfide → Acetate + L-Cysteine + H+  (cytosol)
   Genes: ((LRIRT_RS09200 or LLMG_RS08910_missing) or (b2421_missing or LRIRT_RS09200)) or LRIRT_RS08020

4. Cysteine Desulfhydrase, EC 4.4.1.1, 4.4.1.28, 4.4.1.8
   L-Cysteine + H2O → Hydrogen sulfide + Ammonium + Pyruvate  (cytosol)
   Genes: LRIRT_RS01540

Genes: LRIRT_RS01540, LRIRT_RS09200, LLMG_RS08910_missing, b2421_missing, LRIRT_RS08020, b2810_missing, LRIRT_RS04745, LRIRT_RS05000

Subsystem: Cysteine Metabolism